A KEGG organism pathway
Organism: Bartonella sp. JB63 (Prokaryotes > Bacteria > Alphaproteobacteria > Bartonella)
Genes are placed on KEGG's reference pathway by orthology. The organism may not use every step.

## Interactions and regulation (reference wiring, genes placed by orthology)
* Key: -> activation, -| inhibition, => induced expression, =| repressed expression, --- binding, -+- dissociation, ..> indirect effect, -/- lost interaction, ... state change.
* BJB63x_006210 [iscS] -> BJB63x_000530 [moeB]

## Genes
* BJB63x_006210: cysteine desulfurase [K04487; EC 2.8.1.7]
* BJB63x_001630: tRNA-specific 2-thiouridylase [K00566; EC 2.8.1.13]
* BJB63x_000530: Molybdopterin or thiamine biosynthesis adenylyltransferase [K21029; EC 2.7.7.80]
* BJB63x_002600: sulfur carrier protein [K03154]

The pathway described above: Sulfur relay system - Bartonella sp. JB63
KEGG pathway barj04122
Class: Genetic Information Processing > Folding, sorting and degradation
